bin27.mdl (vicru93/Community-scale-metabolic-modelling-in-AD): Transport, extracellular
Organism: an organism or community that the file does not name
15 reactions and 13 genes.
The model file names no subsystems; reactions are grouped by the subsystem or pathway that their identifiers have in BiGG, VMH, KEGG or MetaCyc, so a group may be only a fragment of its pathway.

1. Transport of succinate, extracellular (rxn05654_c0), EC 2.A.56.-.-
   Succinate [extracellular space] + H+ [extracellular space] <=> Succinate [cytosol] + H+ [cytosol]
   Genes: bin27.fa_assembly.RAST.CDS.350 and bin27.fa_assembly.RAST.CDS.350_mRNA

2. Transport of cytidine, extracellular (rxn05198_c0)
   H+ [extracellular space] + Cytidine [extracellular space] <=> H+ [cytosol] + Cytidine [cytosol]
   Genes: bin27.fa_assembly.RAST.CDS.853 and bin27.fa_assembly.RAST.CDS.853_mRNA

3. Uridine permease (rxn05199_c0)
   H+ [extracellular space] + Uridine [extracellular space] <=> H+ [cytosol] + Uridine [cytosol]
   Genes: bin27.fa_assembly.RAST.CDS.853 and bin27.fa_assembly.RAST.CDS.853_mRNA

4. Transport of deoxycytidine, extracellular (rxn05205_c0)
   H+ [extracellular space] + Deoxycytidine [extracellular space] <=> H+ [cytosol] + Deoxycytidine [cytosol]
   Genes: bin27.fa_assembly.RAST.CDS.853 and bin27.fa_assembly.RAST.CDS.853_mRNA

5. Aspartate-H+ symport (rxn05217_c0)
   L-Aspartate [extracellular space] + H+ [extracellular space] <=> L-Aspartate [cytosol] + H+ [cytosol]
   Genes: bin27.fa_assembly.RAST.CDS.1362

6. Proton sodium antiport (rxn05209_c0)
   H+ [cytosol] + Na+ [extracellular space] <=> H+ [extracellular space] + Na+ [cytosol]
   Genes: (bin27.fa_assembly.RAST.CDS.938 and bin27.fa_assembly.RAST.CDS.938_mRNA) or (bin27.fa_assembly.RAST.CDS.1132 and bin27.fa_assembly.RAST.CDS.1551_mRNA and bin27.fa_assembly.RAST.CDS.1551 and bin27.fa_assembly.RAST.CDS.1132_mRNA) or (bin27.fa_assembly.RAST.CDS.249_mRNA and bin27.fa_assembly.RAST.CDS.249)

7. GLUt2 (rxn05297_c0)
   L-Glutamate [extracellular space] + H+ [extracellular space] <=> L-Glutamate [cytosol] + H+ [cytosol]
   Genes: bin27.fa_assembly.RAST.CDS.1362

8. deoxyguanosine transport in via proton symport (periplasm) (rxn08323_c0)
   H+ [extracellular space] + Deoxyguanosine [extracellular space] <=> H+ [cytosol] + Deoxyguanosine [cytosol]
   Genes: bin27.fa_assembly.RAST.CDS.853 and bin27.fa_assembly.RAST.CDS.853_mRNA

9. Methanol diffusion (rxn10570_c0)
   Methanol [extracellular space] <=> Methanol [cytosol]

10. h2s transport (periplasm) (rxn08689_c0)
   H2S [cytosol] <=> H2S [extracellular space]

11. sulfite transport via diffusion (extracellular to periplasm) (rxn09260_c0)
   Sulfite [cytosol] <=> Sulfite [extracellular space]

12. S-adenosylmethionine permease SAM3 (rxn09696_c0)
   S-Adenosyl-L-methionine [extracellular space] + H+ [extracellular space] => S-Adenosyl-L-methionine [cytosol] + H+ [cytosol]

13. Thiamine transporter (rxn09657_c0)
   H+ [extracellular space] + Thiamin [extracellular space] => Thiamin [cytosol] + H+ [cytosol]

14. GABA-specific permease (rxn09702_c0)
   H+ [extracellular space] + 5-Aminolevulinate [extracellular space] => H+ [cytosol] + 5-Aminolevulinate [cytosol]

15. NADP transporter (rxn13360_c0)
   NADP [extracellular space] => NADP [cytosol]